# Cardiolipin Biosynthesis CL(i-12:0/16:0/i-19:0/i-22:0) (SMP0686382)

Organism: Rattus norvegicus
Category: Metabolite Pathway / Metabolic
Propagated by homology from SMP0235355

## Summary
Cardiolipin (CL) is an important component of the inner mitochondrial membrane where it constitutes about 20% of the total lipid composition. It is essential for the optimal function of numerous enzymes that are involved in mitochondrial energy metabolism (Wikipedia). Cardiolipin biosynthesis occurs mainly in the mitochondria, but there also exists an alternative synthesis route for CDP-diacylglycerol that takes place in the endoplasmic reticulum. This second route may supplement this pathway. All membrane-localized enzymes are coloured dark green in the image. First, dihydroxyacetone phosphate (or glycerone phosphate) from glycolysis is used by the cytosolic enzyme glycerol-3-phosphate dehydrogenase [NAD(+)] to synthesize sn-glycerol 3-phosphate. Second, the mitochondrial outer membrane enzyme glycerol-3-phosphate acyltransferase esterifies an acyl-group to the sn-1 position of sn-glycerol 3-phosphate to form 1-acyl-sn-glycerol 3-phosphate (lysophosphatidic acid or LPA). Third, the enzyme 1-acyl-sn-glycerol-3-phosphate acyltransferase converts LPA into phosphatidic acid (PA or 1,2-diacyl-sn-glycerol 3-phosphate) by esterifying an acyl-group to the sn-2 position of the glycerol backbone. PA is then transferred to the inner mitochondrial membrane to continue cardiolipin synthesis. Fourth, magnesium-dependent phosphatidate cytidylyltransferase catalyzes the conversion of PA into CDP-diacylglycerol. Fifth, CDP-diacylglycerol--glycerol-3-phosphate 3-phosphatidyltransferase synthesizes phosphatidylglycerophosphate (PGP). Sixth, phosphatidylglycerophosphatase and protein-tyrosine phosphatase dephosphorylates PGP to form phosphatidylglycerol (PG). Last, cardiolipin synthase catalyzes the synthesis of cardiolipin by transferring a phosphatidyl group from a second CDP-diacylglycerol to PG. It requires a divalent metal cation cofactor.

## References
PMID 15057822, PMID 22673903, PMID 15489334, PMID 15632090